Reactions with no subsystem in an organism or community that the file does not name (part 2 of 2)
Subsystem of . (ModelSEED/MicrobiomeNotebooks), a genome-scale metabolic model of an organism or community that the file does not name. It holds 209 reactions and 204 genes.

reaction | equation | compartment | EC | gene rule | PMID
rxn05390_c0: 7-methyl-3-hydroxy-octanoyl-ACP hydro-lyase | 7-methyl-3-hydroxy-octanoyl-ACP <-> H2O + 7-methyl-trans-oct-2-enoyl-ACP | cytosol | 4.2.1.0 | DDCNLE_13475 | -
rxn05735_c0: aldehyde dehydrogenase (aminoacetaldehyde, NAD) | H2O + NAD + Aminoacetaldehyde -> NADH + Glycine + 2 H+ | cytosol | - | DDCNLE_02965 or DDCNLE_03200 | -
rxn12643_c0: aminopeptidase | H2O + Ala-Leu -> L-Alanine + L-Leucine | cytosol | 3.4.13.18 | DDCNLE_01985 or DDCNLE_01110 | -
rxn10195_c0: Teichoic acid (glucose substituted) export | Prenol-45n teichoic acid-glucose substituted + Peptidoglycan polymer (n-1 subunits) <-> H+ + Undecaprenylphosphate + glycerol teichoic acid (n=45), linked, glucose substituted | cytosol | 3.6.3.40 | DDCNLE_07400 or DDCNLE_07830 | -
rxn10194_c0: Teichoic acid (unsubstituted) export | Prenol-45n teichoic acid + Peptidoglycan polymer (n-1 subunits) <-> H+ + Undecaprenylphosphate + glycerol teichoic acid (n=45), linked, unsubstituted | cytosol | 3.6.3.40 | DDCNLE_07400 or DDCNLE_07830 | -
rxn10196_c0: Teichoic acid (D-alanine substituted) export | Prenol-45n teichoic acid-alanine substituted + Peptidoglycan polymer (n-1 subunits) <-> H+ + Undecaprenylphosphate + glycerol teichoic acid (n=45), linked, D-ala substituted | cytosol | 3.6.3.40 | DDCNLE_07400 or DDCNLE_07830 | -
rxn05430_c0: 14-methyl-3-oxo-pentadecanoyl-ACP:NADP+ oxidoreductase | NADPH + H+ + 14-methyl-3-oxo-pentadecanoyl-ACP <-> NADP + 14-methyl-3-hydroxy-pentadecanoyl-ACP | cytosol | 1.1.1.0 | DDCNLE_13490 | -
rxn09176_c0: polyphosphate kinase | ATP + Phosphate <-> ADP + PPi | cytosol | 2.7.4.1 | DDCNLE_13630 | -
rxn03269_c0: dTDP-6-deoxy-L-mannose:NADP+ 4-oxidoreductase | NADP + GDP-L-rhamnose <-> NADPH + H+ + GDP-4-oxo-L-rhamnose | cytosol | 1.1.1.133 | DDCNLE_07850 | -
rxn05364_c0: 6-methyl-3-oxo-octanoyl-ACP:NADP+ oxidoreductase | NADPH + H+ + 6-methyl-3-oxo-octanoyl-ACP <-> NADP + 6-methyl-3-hydroxy-octanoyl-ACP | cytosol | 1.1.1.0 | DDCNLE_13490 | -
rxn05734_c0: aldehyde dehydrogenase (glyoxylate, NAD) | H2O + NAD + Glyoxalate <-> NADH + 2 H+ + Oxalate | cytosol | - | DDCNLE_02965 or DDCNLE_03200 | -
rxn00546_c0: D-Mannitol-1-phosphate:NAD+ 5-oxidoreductase | NAD + D-mannitol-1-phosphate <-> NADH + H+ + D-fructose-6-phosphate | cytosol | 1.1.1.17 | DDCNLE_14025 | -
rxn00559_c0: D-mannose-6-phosphate aldose-ketose-isomerase | D-mannose-6-phosphate <-> D-fructose-6-phosphate | cytosol | 5.3.1.8 | DDCNLE_02905 or DDCNLE_04210 or DDCNLE_04295 or DDCNLE_04580 or DDCNLE_02905 or DDCNLE_04210 or DDCNLE_04295 or DDCNLE_04580 | -
rxn00558_c0: D-glucose-6-phosphate aldose-ketose-isomerase | D-glucose-6-phosphate <-> D-fructose-6-phosphate | cytosol | 5.3.1.9 | DDCNLE_05880 | -
rxn05376_c0: 12-methyl-3-oxo-tetra-decanoyl-ACP:NADP+ oxidoreductase | NADPH + H+ + 12-methyl-3-oxo-tetra-decanoyl-ACP <-> NADP + 12-methyl-3-hydroxy-tetra-decanoyl-ACP | cytosol | 1.1.1.0 | DDCNLE_13490 | -
rxn09022_c0: O16 antigen polymerase (periplasm) | 2 O16 antigen undecaprenyl diphosphate <-> Bactoprenyl diphosphate + (O16 antigen)x2 undecaprenyl diphosphate | cytosol | - | DDCNLE_05945 or DDCNLE_10545 | -
rxn10199_c0: Peptidoglycan subunit synthesis | Undecaprenyl-diphospho-N-acetylmuramoyl--N-acetylglucosamine-L-ala-D-glu-meso-2-6-diaminopimeloyl-D-ala-D-ala + Peptidoglycan polymer (n-1 subunits) <-> Bactoprenyl diphosphate + Peptidoglycan polymer (n subunits) | cytosol | - | DDCNLE_13995 | -
rxn10258_c0: isohexadecanoyl-Diacylglycerol kinase | ATP + 1,2-Diisohexadecanoyl-sn-glycerol -> ADP + 1,2-diisohexadecanoyl-sn-glycerol 3-phosphate | cytosol | 2.7.1.107 | DDCNLE_06100 | -
rxn10225_c0: isohexadecanoyl-phosphatidate cytidylyltransferase | CTP + 1,2-diisohexadecanoyl-sn-glycerol 3-phosphate -> PPi + H+ + CDP-1,2-diisohexadecanoylglycerol | cytosol | 2.7.7.41 | DDCNLE_08250 | -
rxn08299_c0: diacylglycerol kinase (n-C18:0) | ATP + 1,2-Diacyl-sn-glycerol dioctadecanoyl -> ADP + 1,2-dioctadecanoyl-sn-glycerol 3-phosphate | cytosol | 2.7.1.107 | DDCNLE_06100 | -
rxn08311_c0: CDP-diacylglycerol synthetase (n-C18:0) | CTP + 1,2-dioctadecanoyl-sn-glycerol 3-phosphate -> PPi + H+ + CDP-1,2-dioctadecanoylglycerol | cytosol | 2.7.7.41 | DDCNLE_08250 | -
rxn05380_c0: 14-methyl-3-oxo-hexa-decanoyl-ACP:NADP+ oxidoreductase | NADPH + H+ + 14-methyl-3-oxo-hexa-decanoyl-ACP <-> NADP + 14-methyl-3-hydroxy-hexa-decanoyl-ACP | cytosol | 1.1.1.0 | DDCNLE_13490 | -
rxn05381_c0: 14-methyl-3-hydroxy-hexa-decanoyl-ACP hydro-lyase | 14-methyl-3-hydroxy-hexa-decanoyl-ACP <-> H2O + 14-methyl-trans-hexa-dec-2-enoyl-ACP | cytosol | 4.2.1.0 | DDCNLE_13475 | -
rxn00137_c0: Adenosine 3',5'-bisphosphate 3'-phosphohydrolase | H2O + Adenosine 3-5-bisphosphate -> Phosphate + AMP | cytosol | 3.1.3.7 | DDCNLE_14185 | -
rxn00066_c0: NADH:hydrogen-peroxide oxidoreductase | NADH + H2O2 + H+ -> 2 H2O + NAD | cytosol | 1.11.1.1 | DDCNLE_01535 | -
rxn09989_c0: Maltodextrin glucosidase (dextrin) | 5 H2O + Dextrin -> 6 D-Glucose | cytosol | - | DDCNLE_03830 | -
rxn01103_c0: 3-Phospho-D-glyceroyl phosphate phosphohydrolase | H2O + 1,3-Bisphospho-D-glycerate -> Phosphate + H+ + 3-Phosphoglycerate | cytosol | 3.6.1.7 | DDCNLE_01275 | -
rxn05397_c0: 11-methyl-3-oxo-dodecanoyl-ACP:NADP+ oxidoreductase | NADPH + H+ + 11-methyl-3-oxo-dodecanoyl-ACP <-> NADP + 11-methyl-3-hydroxy-dodecanoyl-ACP | cytosol | 1.1.1.0 | DDCNLE_13490 | -
rxn05398_c0: 11-methyl-3-hydroxy-dodecanoyl-ACP hydro-lyase | 11-methyl-3-hydroxy-dodecanoyl-ACP <-> H2O + 11-methyl-trans-dodec-2-enoyl-ACP | cytosol | 4.2.1.0 | DDCNLE_13475 | -
rxn05405_c0: 15-methyl-3-oxo-hexa-decanoyl-ACP:NADP+ oxidoreductase | NADPH + H+ + 15-methyl-3-oxo-hexa-decanoyl-ACP <-> NADP + 15-methyl-3-hydroxy-hexa-decanoyl-ACP | cytosol | 1.1.1.0 | DDCNLE_13490 | -
rxn05406_c0: 15-methyl-3-hydroxy-hexa-decanoyl-ACP hydro-lyase | 15-methyl-3-hydroxy-hexa-decanoyl-ACP <-> H2O + 15-methyl-trans-hexa-dec-2-enoyl-ACP | cytosol | 4.2.1.0 | DDCNLE_13475 | -
rxn00547_c0: ATP:D-fructose 6-phosphotransferase | ATP + D-Fructose -> ADP + H+ + D-fructose-6-phosphate | cytosol | 2.7.1.1, 2.7.1.4 | DDCNLE_10160 | -
rxn08025_c0: Arbutin 6-phosphate glucohydrolase | H2O + Arbutin-6P <-> D-glucose-6-phosphate + Quinol | cytosol | 3.2.1.86 | DDCNLE_04305 or DDCNLE_04315 | -
rxn08089_c0: 1-octadec-7-enoyl-sn-glycerol 3-phosphate O-acyltransferase (n-C18:1) | H+ + Octadecenoyl-ACP + 1-octadec-11-enoyl-sn-glycerol 3-phosphate -> ACP + 1,2-dioctadec-11-enoyl-sn-glycerol 3-phosphate | cytosol | 2.3.1.51 | DDCNLE_07450 | -
rxn09992_c0: 6-phospho-beta-glucosidase | H2O + Salicin-6P -> D-glucose-6-phosphate + Saligenin | cytosol | - | DDCNLE_04305 or DDCNLE_04315 | -
rxn10253_c0: isoheptadecanoyl-Diacylglycerol kinase | ATP + 1,2-Diisoheptadecanoyl-sn-glycerol <-> ADP + 1,2-diisoheptadecanoyl-sn-glycerol 3-phosphate | cytosol | 2.7.1.107 | DDCNLE_06100 | -
rxn10220_c0: isoheptadecanoyl-phosphatidate cytidylyltransferase | CTP + 1,2-diisoheptadecanoyl-sn-glycerol 3-phosphate -> PPi + H+ + CDP-1,2-diisoheptadecanoylglycerol | cytosol | 2.7.7.41 | DDCNLE_08250 | -
rxn07979_c0: 3-hydroxyacyl-[acyl-carrier-protein] dehydratase (n-C18:0) | R-3-Hydroxyoctadecanoyl-acyl-carrierprotein- <-> H2O + trans-octadec-2-enoyl-[acyl-carrier protein] | cytosol | 4.2.1.61 | DDCNLE_13475 | -
rxn09996_c0: teichuronic acid (n=45), unlinked, GalNAc-GlcA repeated | 45 UDPglucuronate + 45 UDP-N-acetyl-D-galactosamine <-> 45 UDP + 45 UMP + teichuronic acid (GlcA + GalNac, 45 repeating unit) | cytosol | - | DDCNLE_02325 | -
rxn02187_c0: 2-Acetolactate methylmutase | ALCTT <-> 2-Oxo-3-hydroxyisovalerate | cytosol | 5.4.99.3 | DDCNLE_00935 | -
rxn05460_c0: 3-Oxooctodecanoyl-ACP:malonyl-[acyl-carrier-protein] C-acyltransferase (decarboxylating) | hexadecanoyl-acp + Malonyl-acyl-carrierprotein- -> CO2 + ACP + 3-Oxooctodecanoyl-ACP | cytosol | 2.3.1.0 | DDCNLE_13485 | -
rxn05461_c0: 3-Hydroxyoctodecanoyl-ACP:NADP+ oxidoreductase | NADPH + H+ + 3-Oxooctodecanoyl-ACP <-> NADP + 3-Hydroxyoctodecanoyl-ACP | cytosol | 1.1.1.0 | DDCNLE_13490 or DDCNLE_13490 or DDCNLE_02160 or DDCNLE_02795 | -
rxn05462_c0: trans-Octodec-2-enoyl-ACP hydro-lyase | 3-Hydroxyoctodecanoyl-ACP <-> H2O + trans-Octodec-2-enoyl-ACP | cytosol | 4.2.1.0 | DDCNLE_13475 | -
rxn10313_c0: isopentadecanoyl-lipoteichoic acid synthesis (n=24), linked, N-acetylglucosamine substituted | 24 UDP-N-acetylglucosamine + Isopentadecanoyllipoteichoic acid (n=24), linked, unsubstituted <-> 24 UDP + Isopentadecanoyllipoteichoic acid (n=24), linked, N-acetyl-D-glucosamine | cytosol | 2.7.8.- | DDCNLE_01220 | -
rxn08793_c0: L-Lactate dehydrogenase (menaquinone) | L-Lactate + Menaquinone 8 -> Pyruvate + Menaquinol 8 | cytosol | 1.1.2.3 | DDCNLE_06885 or DDCNLE_13770 | -
rxn10257_c0: anteisopentadecanoyl-Diacylglycerol kinase | ATP + 1,2-Dianteisopentadecanoyl-sn-glycerol <-> ADP + 1,2-dianteisopentadecanoyl-sn-glycerol 3-phosphate | cytosol | 2.7.1.107 | DDCNLE_06100 | -
rxn10224_c0: anteisopentadecanoyl-phosphatidate cytidylyltransferase | CTP + 1,2-dianteisopentadecanoyl-sn-glycerol 3-phosphate -> PPi + H+ + CDP-1,2-dianteisopentadecanoylglycerol | cytosol | 2.7.7.41 | DDCNLE_08250 | -
rxn05393_c0: 9-methyl-3-oxo-decanoyl-ACP:NADP+ oxidoreductase | NADPH + H+ + 9-methyl-3-oxo-decanoyl-ACP <-> NADP + 9-methyl-3-hydroxy-decanoyl-ACP | cytosol | 1.1.1.0 | DDCNLE_13490 | -
rxn05294_c0: DNA synthesis | 0.516638 dATP + 0.516638 dCTP + 0.516638 dGTP + 0.516638 TTP -> DNA + 2.06655 PPi | cytosol | - | DDCNLE_10730 and DDCNLE_00035 and DDCNLE_10590 and DDCNLE_11065 and (DDCNLE_00365 or DDCNLE_02665) and (DDCNLE_01635 or DDCNLE_03540) and DDCNLE_10780 and DDCNLE_08230 and DDCNLE_10775 and (DDCNLE_12390 or DDCNLE_12795 or DDCNLE_14260) and DDCNLE_01600 and DDCNLE_00010 and DDCNLE_01770 and DDCNLE_00030 and (DDCNLE_05405 or DDCNLE_09680) and DDCNLE_05405 and DDCNLE_00840 and DDCNLE_00005 and DDCNLE_06860 | -
rxn10309_c0: stearoyl-lipoteichoic acid synthesis (n=24), linked, N-acetylglucosamine substituted | 24 UDP-N-acetylglucosamine + Stearoyllipoteichoic acid (n=24), linked, unsubstituted <-> 24 UDP + Stearoyllipoteichoic acid (n=24), linked, N-acetyl-D-glucosamine | cytosol | 2.7.8.- | DDCNLE_01220 | -
rxn10315_c0: isohexadecanoyl-lipoteichoic acid synthesis (n=24), linked, N-acetylglucosamine substituted | 24 UDP-N-acetylglucosamine + Isohexadecanoyllipoteichoic acid (n=24), linked, unsubstituted <-> 24 UDP + Isohexadecanoyllipoteichoic acid (n=24), linked, N-acetyl-D-glucosamine | cytosol | 2.7.8.- | DDCNLE_01220 | -
rxn08898_c0: murein D,D-endopeptidase (murein4px4px4p) (periplasm) | H2O + three disacharide linked murein units (tetrapeptide crosslinked tetrapeptide (A2pm->D-ala) & tetrapeptide corsslinked tetrapeptide (A2pm->D-ala)) (middle of chain) <-> three disacharide linked murein units (tetrapeptide crosslinked tetrapeptide (A2pm->D-ala), one uncrosslinked tetrapaptide) (middle of chain) | cytosol | - | DDCNLE_01565 or DDCNLE_05875 or DDCNLE_06050 or DDCNLE_07760 or DDCNLE_10760 | -
rxn08294_c0: diacylglycerol kinase (n-C12:0) | ATP + 1,2-Diacyl-sn-glycerol didodecanoyl -> ADP + 1,2-didodecanoyl-sn-glycerol 3-phosphate | cytosol | 2.7.1.107 | DDCNLE_06100 | -
rxn08306_c0: CDP-diacylglycerol synthetase (n-C12:0) | CTP + 1,2-didodecanoyl-sn-glycerol 3-phosphate -> PPi + H+ + CDP-1,2-didodecanoylglycerol | cytosol | 2.7.7.41 | DDCNLE_08250 | -
rxn05414_c0: 6-methyl-3-oxo-heptanoyl-ACP:NADP+ oxidoreductase | NADPH + H+ + 6-methyl-3-oxo-heptanoyl-ACP <-> NADP + 6-methyl-3-hydroxy-heptanoyl-ACP | cytosol | 1.1.1.0 | DDCNLE_13490 | -
rxn00608_c0: 6-phospho-beta-D-glucosyl-(1->4)-D-glucose 6-phosphoglucohydrolase | H2O + cellobiose 6-phoshate -> D-Glucose + D-glucose-6-phosphate | cytosol | 3.2.1.86 | DDCNLE_04305 or DDCNLE_04315 | -
rxn03409_c0: Undecaprenyl-diphospho-N-acetylmuramoyl-(N-acetylglucosamine)- | ATP + NH3 + Undecaprenyl-diphospho-N-acetylmuramoyl--N-acetylglucosamine-L-ala-D-glu-meso-2-6-diaminopimeloyl-D-ala-D-ala -> ADP + Phosphate + H+ + Undecaprenyl-diphospho-N-acetylmuramoyl-(N-acetylglucosamine)-L-alanyl-D-glutaminyl-meso-2,6-diaminopimeloyl-D-alanyl-D-alanine | cytosol | 6.3.1.2 | DDCNLE_02045 | -
rxn05295_c0: mRNA synthesis | 0.400316 CTP + 0.645033 GTP + 0.432248 UTP + 0.524271 ATP -> mRNA + 2.00187 PPi | cytosol | - | DDCNLE_05410 and DDCNLE_02785 and DDCNLE_14275 and DDCNLE_14210 and (DDCNLE_05465 or DDCNLE_05470) and DDCNLE_02020 and (DDCNLE_01620 or DDCNLE_08420) | -
rxn07977_c0: 3-hydroxyacyl-[acyl-carrier-protein] dehydratase (n-C14:1) | (R)-3-hydroxy-cis-myristol-7-eoyl-[acyl-carrier protein] <-> H2O + trans-3-cis-7-myristoleoyl-[acyl-carrier protein] | cytosol | 4.2.1.61 | DDCNLE_13475 | -
rxn05368_c0: 8-methyl-3-oxo-decanoyl-ACP:NADP+ oxidoreductase | NADPH + H+ + 8-methyl-3-oxo-decanoyl-ACP <-> NADP + 8-methyl-3-hydroxy-decanoyl-ACP | cytosol | 1.1.1.0 | DDCNLE_13490 | -
rxn01819_c0: Nomega,Nomega'-dimethyl-L-arginine dimethylamidohydrolase | H2O + NG,NG-Dimethyl-L-arginine -> Citrulline + (CH3)2NH | cytosol | 3.5.3.18 | DDCNLE_11445 | -
rxn05360_c0: 4-methyl-3-oxo-hexanoyl-ACP:NADP+ oxidoreductase | NADPH + H+ + 4-methyl-3-oxo-hexanoyl-ACP <-> NADP + 4-methyl-3-hydroxy-hexanoyl-ACP | cytosol | 1.1.1.0 | DDCNLE_13490 | -
rxn05361_c0: 4-methyl-3-hydroxy-hexanoyl-ACP hydro-lyase | 4-methyl-3-hydroxy-hexanoyl-ACP <-> H2O + 4-methyl-trans-hex-2-enoyl-ACP | cytosol | 4.2.1.0 | DDCNLE_13475 | -
rxn10308_c0: myristoyl-lipoteichoic acid synthesis (n=24), linked, N-acetylglucosamine substituted | 24 UDP-N-acetylglucosamine + Myristoyllipoteichoic acid (n=24), linked, unsubstituted <-> 24 UDP + Myristoyllipoteichoic acid (n=24), linked, N-acetyl-D-glucosamine | cytosol | 2.7.8.- | DDCNLE_01220 | -
rxn08131_c0: 4-amino-2-methyl-5-phosphomethylpyrimidine synthetase | H2O + NAD + AIR <-> NADH + 2 Formate + 4 H+ + 4-Amino-5-phosphomethyl-2-methylpyrimidine | cytosol | - | DDCNLE_01200 | -
rxn10255_c0: isotetradecanoyl-Diacylglycerol kinase | ATP + 1,2-Diisotetradecanoyl-sn-glycerol <-> ADP + 1,2-diisotetradecanoyl-sn-glycerol 3-phosphate | cytosol | 2.7.1.107 | DDCNLE_06100 | -
rxn10222_c0: isotetradecanoyl-phosphatidate cytidylyltransferase | CTP + 1,2-diisotetradecanoyl-sn-glycerol 3-phosphate -> PPi + H+ + CDP-1,2-diisotetradecanoylglycerol | cytosol | 2.7.7.41 | DDCNLE_08250 | -
rxn05372_c0: 10-methyl-3-oxo-dodecanoyl-ACP:NADP+ oxidoreductase | NADPH + H+ + 10-methyl-3-oxo-dodecanoyl-ACP <-> NADP + 10-methyl-3-hydroxy-dodecanoyl-ACP | cytosol | 1.1.1.0 | DDCNLE_13490 | -
rxn05373_c0: 10-methyl-3-hydroxy-dodecanoyl-ACP hydro-lyase | 10-methyl-3-hydroxy-dodecanoyl-ACP <-> H2O + 10-methyl-trans-dodec-2-enoyl-ACP | cytosol | 4.2.1.0 | DDCNLE_13475 | -
rxn05426_c0: 12-methyl-3-oxo-tridecanoyl-ACP:NADP+ oxidoreductase | NADPH + H+ + 12-methyl-3-oxo-tridecanoyl-ACP <-> NADP + 12-methyl-3-hydroxy-tridecanoyl-ACP | cytosol | 1.1.1.0 | DDCNLE_13490 | -
rxn10312_c0: isotetradecanoyl-lipoteichoic acid synthesis (n=24), linked, N-acetylglucosamine substituted | 24 UDP-N-acetylglucosamine + Isotetradecanoyllipoteichoic acid (n=24), linked, unsubstituted <-> 24 UDP + Isotetradecanoyllipoteichoic acid (n=24), linked, N-acetyl-D-glucosamine | cytosol | 2.7.8.- | DDCNLE_01220 | -
rxn00104_c0: polyphosphate kinase | ATP + PPi + H+ <-> ADP + Triphosphate | cytosol | 2.7.4.1 | DDCNLE_13630 | -
rxn10052_c0: adenylate kinase (Inorganic triphosphate) | AMP + Triphosphate <-> ADP + PPi | cytosol | - | DDCNLE_01980 | -
rxn42230_c0: [c0] | 2 ATP + Reduced-Flavoproteins + 2 Cbi(II) <-> 3 H+ + 2 Triphosphate + 2 Adenosyl cobinamide + Oxidized-Flavoproteins | cytosol | 2.5.1.17 | DDCNLE_09970 | -
rxn09014_c0: Nucleoside triphosphate pyrophosphorylase (dttp) | H2O + TTP -> PPi + 2 H+ + dTMP | cytosol | 3.6.1.- | DDCNLE_01765 | -
rxn08295_c0: diacylglycerol kinase (n-C14:0) | ATP + 1,2-Diacyl-sn-glycerol ditetradecanoyl -> ADP + 1,2-ditetradecanoyl-sn-glycerol 3-phosphate | cytosol | 2.7.1.107 | DDCNLE_06100 | -
rxn08122_c0: aldose reductase (acetol) | NADH + H+ + Acetol <-> NAD + (R)-1,2-Propanediol | cytosol | - | DDCNLE_08780 or DDCNLE_08830 | -
rxn08298_c0: diacylglycerol kinase (n-C16:1) | ATP + 1,2-Diacyl-sn-glycerol dihexadec-9-enoyl -> ADP + 1,2-dihexadec-9-enoyl-sn-glycerol 3-phosphate | cytosol | 2.7.1.107 | DDCNLE_06100 | -
rxn08310_c0: CDP-diacylglycerol synthetase (n-C16:1) | CTP + 1,2-dihexadec-9-enoyl-sn-glycerol 3-phosphate -> PPi + H+ + CDP-1,2-dihexadec-9-enoylglycerol | cytosol | 2.7.7.41 | DDCNLE_08250 | -
rxn14061_c0: trans,trans,cis-geranylgeranyl-diphosphate:isopentenyl-diphosphategeranylgeranylcistransferase | Isopentenyldiphosphate + trans,trans,cis-Geranylgeranyl diphosphate -> PPi + H+ + ditrans,dicis-Pentaprenyl diphosphate | cytosol | 2.5.1.-, 2.5.1.31 | DDCNLE_08255 | -
rxn14333_c0: ditrans,dicis-pentaprenyl-diphosphate:isopentenyl-diphosphatepentaprenylcistransferase | Isopentenyldiphosphate + ditrans,dicis-Pentaprenyl diphosphate -> PPi + H+ + ditrans,tricis-Hexaprenyl diphosphate | cytosol | 2.5.1.-, 2.5.1.31 | DDCNLE_08255 | -
rxn14334_c0: ditrans,tricis-hexaprenyl-diphosphate:isopentenyl-diphosphatehexaprenylcistransferase | Isopentenyldiphosphate + ditrans,tricis-Hexaprenyl diphosphate -> PPi + H+ + ditrans,tetracis-Heptaprenyl diphosphate | cytosol | 2.5.1.-, 2.5.1.31 | DDCNLE_08255 | -
rxn14040_c0: ditrans,tetracis-heptaprenyl-diphosphate:isopentenyl-diphosphateheptaprenylcistransferase | Isopentenyldiphosphate + ditrans,tetracis-Heptaprenyl diphosphate -> PPi + H+ + ditrans,pentacis-Octaprenyl diphosphate | cytosol | 2.5.1.-, 2.5.1.31 | DDCNLE_08255 | -
rxn14011_c0: ditrans,pentacis-octaprenyl-diphosphate:isopentenyl-diphosphateoctaprenylcistransferase | Isopentenyldiphosphate + ditrans,pentacis-Octaprenyl diphosphate -> PPi + H+ + ditrans,hexacis-Nonaprenyl diphosphate | cytosol | 2.5.1.-, 2.5.1.31 | DDCNLE_08255 | -
rxn13957_c0: ditrans,hexacis-nonaprenyl-diphosphate:isopentenyl-diphosphatenonaprenylcistransferase | Isopentenyldiphosphate + ditrans,hexacis-Nonaprenyl diphosphate -> PPi + H+ + all trans Decaprenyl diphosphate | cytosol | 2.5.1.-, 2.5.1.31 | DDCNLE_08255 | -
rxn05030_c0: di-trans,poly-cis-decaprenyl-diphosphate:isopentenyl-diphosphate undecaprenylcistransferase | Isopentenyldiphosphate + all trans Decaprenyl diphosphate -> PPi + H+ + Bactoprenyl diphosphate | cytosol | 2.5.1.-, 2.5.1.31 | DDCNLE_08255 | -
rxn04132_c0: rxn04132 | H2O + 5-Hydroxyisourate -> CO2 + H+ + (R)-Allantoin | cytosol | - | - | -
rxn00064_c0: ATP aminohydrolase | H2O + ATP + H+ -> NH3 + ITP | cytosol | 3.5.4.18 | - | -
rxn04133_c0: rxn04133 | H2O + 5-Hydroxyisourate -> CO2 + H+ + Allantoin | cytosol | - | - | -
rxn23589_c0: RXN-13329 | NH3 + Glyoxalate -> H2O + Iminoglycine | cytosol | - | - | -
rxn08502_e0: enterobactin Fe(III) binding (spontaneous) | Enterobactin + fe3 <-> Fe-enterochlin | extracellular | - | - | -
rxn12249_c0: pimeloyl-coa dehydrogenase | 6-Carboxyhex-2-enoyl-CoA + FADH2 -> Pimeloyl-CoA + FAD + 2 H+ | cytosol | - | - | -
rxn10436_c0: alpha-ketosubmerate:CoA ligase | Glycerate + Pimeloyl-CoA -> 2-oxooctanedioic acid + H2O + Acetyl-CoA | cytosol | - | - | -
rxn06673_c0: Acetyl-CoA:carbon-dioxide ligase (ADP-forming) | Acetyl-CoA + Carboxybiotin-carboxyl-carrier protein -> Malonyl-CoA + Holo-[carboxylase] | cytosol | 6.4.1.2 | DDCNLE_13460 and DDCNLE_13465 | -
rxn10036_c0: b-ketoacyl synthetase (n-C16:1) | 13 NADPH + Acetyl-CoA + 19 H+ + 7 Malonyl-CoA -> 6 H2O + 13 NADP + 8 CoA + 7 CO2 + hexadecenoate | cytosol | - | - | -
rxn10663_c0: Fatty acid oxidation (n-C16:1) | 7 H2O + ATP + 7 NAD + 8 CoA + 6 FAD + hexadecenoate -> 7 NADH + PPi + AMP + 8 Acetyl-CoA + 2 H+ + 6 FADH2 | cytosol | - | - | -
rxn06672_c0: biotin-carboxyl-carrier-protein:carbon-dioxide ligase (ADP-forming) | ATP + H2CO3 + Holo-[carboxylase] -> ADP + Phosphate + H+ + Carboxybiotin-carboxyl-carrier protein | cytosol | 6.3.4.14 | DDCNLE_13470 and DDCNLE_13480 and DDCNLE_07055 | -
rxn10437_c0: alpha-ketosubmerate decarboxylase | H+ + 2-oxooctanedioic acid -> CO2 + 7-oxoheptanoic acid | cytosol | - | - | -
rxn05293_c0: 2C-methyl-D-erythritol 2,4 cyclodiphosphate dehydratase | NADH + H+ + 2-C-methyl-D-erythritol2-4-cyclodiphosphate -> H2O + NAD + 1-Hydroxy-2-methyl-2-butenyl 4-diphosphate | cytosol | - | - | -
rxn11943_c0: D-Lysine:2-oxoglutarate aminotransferase | D-Lysine + 2-Oxoglutarate -> L-Glutamate + 2-Oxo-6-aminocaproate | cytosol | 2.6.1.21 | - | -
rxn10598_c0: sulfoethylcysteine synthase | NADH + H+ + 2-(sulfomethyl)thiazolidine-4-carboxylic acid -> NAD + sulfoethylcysteine | cytosol | - | - | -
rxn10499_c0: 7,8-didemethyl-8-hydroxy-5-deazariboflavin synthetase | H2O + 2 NADP + p-hydroxyphenylpyruvate + 4--1-D-Ribitylamino-5-aminouracil -> 7,8-didemethyl-8-hydroxy-5-deazariboflavin + 2 NADPH + NH3 + 2 H+ + Oxalate | cytosol | - | - | -
rxn10053_c0: phosphoribosylaminoimidazole carboxylase (ATP-dependent) | H2O + ATP + CO2 + AIR -> ADP + Phosphate + 2 H+ + 5'-Phosphoribosyl-4-carboxy-5-aminoimidazole | cytosol | - | - | -
rxn10420_c0: 2-phospho-L-lactate synthase | GTP + L-Lactate -> GDP + H+ + 2-phospho-L-lactate | cytosol | - | - | -
rxn10567_c0: LPPG synthetase | 2-phospho-L-lactate + GTP -> lactyl-(2)-diphospho-(5')-guanosine + PPi | cytosol | - | - | -
rxn05733_c0: O3-acetyl-L-serine:thiosulfate 2-amino-2-carboxyethyltransferase (reducing, L-cysteine-forming) | H2S2O3 + O-Acetyl-L-serine + trdrd -> Acetate + H+ + Sulfite + L-Cysteine + trdox | cytosol | 2.5.1.47, 2.5.1.49 | DDCNLE_03490 or DDCNLE_05395 or DDCNLE_08760 | -
rxn07438_c0: peptide-methionine:thioredoxin-disulfide S-oxidoreductase | H2O + trdox + Peptide-L-methionine <-> trdrd + Peptide-L-methionine (R)-S-oxide | cytosol | 1.8.4.12 | DDCNLE_07380 | -
rxn05759_c0: hydrogen:ferredoxin oxidoreductase | 2 H+ + 2 Reducedferredoxin <-> 2 Oxidizedferredoxin + H2 | cytosol | 1.12.7.2, 1.12.99.- | DDCNLE_11670 | -
rxn05902_c0: sulphite reductase | 3 H2O + H2S + 3 Oxidizedferredoxin -> 6 H+ + Sulfite + 3 Reducedferredoxin | cytosol | 1.8.7.1 | - | -
rxn41598_c0: [c0] | 40 H2O + 40 ATP + N2 + 12 Reducedferredoxin -> 40 ADP + 40 Phosphate + 2 NH3 + 26 H+ + 3 H2 + 12 Oxidizedferredoxin | cytosol | 1.18.6.2 | DDCNLE_11770 and DDCNLE_11775 and DDCNLE_11765 | -